One subsystem of AGORA2 Akkermansia sp KLE1797, a genome-scale metabolic model of Akkermansia sp KLE1797, version 2.01: 13 reactions and 11 genes.

1. acetaldehyde dehydrogenase (acetylating), EC 1.2.1.10
   Acetaldehyde + CoA + NAD+ <-> Acetyl-CoA + H+ + NADH  (cytosol)

2. Pyruvate-flavodoxin oxidoreductase (EC 1.2.7.-), EC 1.2.7.1
   Acetyl-CoA + CO2 + Reduced ferredoxin <-> CoA + Oxidized ferredoxin + H+ + Pyruvate  (cytosol)
   Genes: HMPREF3038_RS07990

3. D-Lactate Dehydrogenase, EC 1.1.1.28
   D-lactate + NAD+ <-> H+ + NADH + Pyruvate  (cytosol)
   Genes: HMPREF3038_RS07835

4. pyruvate formate lyase, EC 2.3.1.54
   CoA + Pyruvate -> Acetyl-CoA + Formate  (cytosol)
   Genes: HMPREF3038_RS02900 or HMPREF3038_RS02905

5. phosphotransacetylase, EC 2.3.1.8
   Acetyl-CoA + phosphate <-> Acetyl phosphate + CoA  (cytosol)

6. acetate kinase, EC 2.7.2.1
   Acetate + ATP <-> Acetyl phosphate + ADP  (cytosol)

7. pyruvate oxidase, EC 1.2.2.2
   H2O + Pyruvate + Ubiquinone-8 -> Acetate + CO2 + Ubiquinol-8  (cytosol)
   Genes: HMPREF3038_RS09805

8. 2-Oxogluterate synthase, EC 1.2.4.2, 1.8.1.4, 2.3.1.61
   CO2 + NADH + Succinyl-CoA -> 2-Oxoglutarate + CoA + NAD+  (cytosol)
   Genes: HMPREF3038_RS02200 or HMPREF3038_RS02205

9. alcohol dehydrogenase (glycerol), EC 1.1.1.1
   D-Glyceraldehyde + H+ + NADH <-> Glycerol + NAD+  (cytosol)
   Genes: HMPREF3038_RS01790 or HMPREF3038_RS10115

10. alcohol dehydrogenase (butanol), EC 1.1.1.-
   butanol + NAD+ <-> Butanal + H+ + NADH  (cytosol)
   Genes: HMPREF3038_RS02725 and unknown gene

11. D-Lactate dehydrogenase irreversible, EC 1.1.2.4, 1.1.2.5
   2 Ferricytochrome c + D-lactate -> 2 Ferrocytochrome C + 2 H+ + Pyruvate  (cytosol)
   Genes: HMPREF3038_RS07835

12. D-lactate dehydrogenase, EC 1.1.2.4
   D-lactate + Ubiquinone-8 -> Pyruvate + Ubiquinol-8  (cytosol)
   Genes: HMPREF3038_RS07835

13. Malic Enzyme (NADP), EC 1.1.1.40
   L-malate + NADP+ -> CO2 + NADPH + Pyruvate  (cytosol)
   Genes: HMPREF3038_RS05470

Genes: HMPREF3038_RS02200, HMPREF3038_RS02205, HMPREF3038_RS01790, HMPREF3038_RS10115, HMPREF3038_RS02725, HMPREF3038_RS07835, HMPREF3038_RS05470, HMPREF3038_RS02900, HMPREF3038_RS02905, HMPREF3038_RS07990, HMPREF3038_RS09805

Subsystem: Pyruvate metabolism